Bile acid recycling in Homo sapiens
Subsystem of Generic genome-scale metabolic model of Homo sapiens (QuantitativeBiology/ai-hackathon-humangem), a genome-scale metabolic model of Homo sapiens. It holds 33 reactions and 16 genes.

1. steroid sulfatase (sulfoglycolithocholate) (MAR01847), EC 3.1.6.2
   H2O + sulfoglycolithocholate -> glycolithocholate + H+ + sulfate  (cytosol)
   Genes: STS
   Evidence: PMID 1606923, 10049998

2. Cholate:CoA ligase (AMP-forming) (MAR01848), EC 6.2.1.7
   ATP + cholate + CoA -> AMP + choloyl-CoA + PPi  (endoplasmic reticulum)
   Genes: SLC27A5 or SLC27A2
   Evidence: PMID 10749848, 10884298, 438652

3. solute carrier organic anion transporter (cholate) (MAR01875)
   cholate [extracellular] + GSH [cytosol] + HCO3- [cytosol] <-> cholate [cytosol] + GSH [extracellular] + HCO3- [extracellular]
   Genes: SLCO1A2 or SLCO1B3
   Evidence: PMID 11076394, 11076396, 14579113

4. solute carrier organic anion transporter (cholate) (MAR01880)
   cholate [extracellular] + glutathionyl-leukotriene C4 [cytosol] + HCO3- [cytosol] <-> cholate [cytosol] + glutathionyl-leukotriene C4 [extracellular] + HCO3- [extracellular]
   Genes: SLCO1A2 or SLCO1B3
   Evidence: PMID 11076394, 11076396, 14579113

5. solute carrier organic anion transporter (cholate) (MAR01881)
   cholate [extracellular] + HCO3- [cytosol] + S-glutathionyl-2-4-dinitrobenzene [cytosol] <-> cholate [cytosol] + HCO3- [extracellular] + S-glutathionyl-2-4-dinitrobenzene [extracellular]
   Genes: SLCO1A2 or SLCO1B3
   Evidence: PMID 11076394, 11076396, 14579113

6. solute carrier organic anion transporter (cholate) (MAR01882)
   cholate [extracellular] + HCO3- [cytosol] + S-glutathionyl-ethacrynic acid [cytosol] <-> cholate [cytosol] + HCO3- [extracellular] + S-glutathionyl-ethacrynic acid [extracellular]
   Genes: SLCO1A2 or SLCO1B3
   Evidence: PMID 11076394, 11076396, 14579113

7. solute carrier organic anion transporter (glycocholate) (MAR01876)
   glycocholate [extracellular] + GSH [cytosol] + HCO3- [cytosol] <-> glycocholate [cytosol] + GSH [extracellular] + HCO3- [extracellular]
   Genes: SLCO1A2 or SLCO1B3
   Evidence: PMID 11076394, 11076396, 14579113

8. glycocholate phosphorylation (MAR01868)
   ATP [cytosol] + glycocholate [cytosol] + H2O [cytosol] -> ADP [cytosol] + glycocholate [extracellular] + H+ [cytosol] + Pi [cytosol]
   Genes: ABCB11 or ABCC3 or ABCC4 or SLC51A or SLC51B or ABCC11
   Evidence: PMID 12663868, 17404808, 11076396

9. solute carrier (glycocholate) (MAR01862)
   glycocholate [extracellular] + Na+ [extracellular] -> glycocholate [cytosol] + Na+ [cytosol]
   Genes: SLC10A1 or SLC10A2
   Evidence: PMID 15297262

10. solute carrier organic anion transporter (glutathionyl-leukotriene C4) (MAR01883)
   glutathionyl-leukotriene C4 [cytosol] + glycocholate [extracellular] + HCO3- [cytosol] <-> glutathionyl-leukotriene C4 [extracellular] + glycocholate [cytosol] + HCO3- [extracellular]
   Genes: SLCO1A2 or SLCO1B3
   Evidence: PMID 11076394, 11076396, 14579113

11. solute carrier organic anion transporter (chenodiol) (MAR01886)
   chenodiol [extracellular] + glutathionyl-leukotriene C4 [cytosol] + HCO3- [cytosol] <-> chenodiol [cytosol] + glutathionyl-leukotriene C4 [extracellular] + HCO3- [extracellular]
   Genes: SLCO1A2 or SLCO1B3
   Evidence: PMID 11076394, 11076396, 14579113

12. ATP binding cassette subfamily C (chenodiol) (MAR01853)
   ATP [cytosol] + chenodiol [cytosol] + H2O [cytosol] -> ADP [cytosol] + chenodiol [extracellular] + H+ [cytosol] + Pi [cytosol]
   Genes: ABCC2 or ABCC1
   Evidence: PMID 14716480, 15209530, 15297262

13. solute carrier (chenodiol) (MAR01864)
   chenodiol [extracellular] + 2 Na+ [extracellular] -> chenodiol [cytosol] + 2 Na+ [cytosol]
   Genes: SLC10A1 or SLC10A2
   Evidence: PMID 11076396, 11819755, 17404808, 6384004

14. solute carrier organic anion transporter (chenodiol) (MAR01887)
   chenodiol [extracellular] + HCO3- [cytosol] + S-glutathionyl-2-4-dinitrobenzene [cytosol] <-> chenodiol [cytosol] + HCO3- [extracellular] + S-glutathionyl-2-4-dinitrobenzene [extracellular]
   Genes: SLCO1A2 or SLCO1B3
   Evidence: PMID 11076394, 11076396, 14579113

15. solute carrier organic anion transporter (chenodiol) (MAR01888)
   chenodiol [extracellular] + HCO3- [cytosol] + S-glutathionyl-ethacrynic acid [cytosol] <-> chenodiol [cytosol] + HCO3- [extracellular] + S-glutathionyl-ethacrynic acid [extracellular]
   Genes: SLCO1A2 or SLCO1B3
   Evidence: PMID 11076394, 11076396, 14579113

16. solute carrier organic anion transporter (GSH) (MAR01877)
   GSH [cytosol] + HCO3- [cytosol] + taurocholate [extracellular] <-> GSH [extracellular] + HCO3- [extracellular] + taurocholate [cytosol]
   Genes: SLCO1A2 or SLCO1B3
   Evidence: PMID 11076394, 11076396, 14579113

17. solute carrier organic anion transporter (GSH) (MAR01879)
   GSH [cytosol] + HCO3- [cytosol] + taurochenodeoxycholate [extracellular] <-> GSH [extracellular] + HCO3- [extracellular] + taurochenodeoxycholate [cytosol]
   Genes: SLC7A9 or SLCO1A2 or SLCO1B3
   Evidence: PMID 11076394, 11076396, 14579113

18. solute carrier organic anion transporter (glycocholate) (MAR01884)
   glycocholate [extracellular] + HCO3- [cytosol] + S-glutathionyl-2-4-dinitrobenzene [cytosol] <-> glycocholate [cytosol] + HCO3- [extracellular] + S-glutathionyl-2-4-dinitrobenzene [extracellular]
   Genes: SLCO1A2 or SLCO1B3
   Evidence: PMID 11076394, 11076396, 14579113

19. solute carrier organic anion transporter (glycocholate) (MAR01885)
   glycocholate [extracellular] + HCO3- [cytosol] + S-glutathionyl-ethacrynic acid [cytosol] <-> glycocholate [cytosol] + HCO3- [extracellular] + S-glutathionyl-ethacrynic acid [extracellular]
   Genes: SLCO1A2 or SLCO1B3
   Evidence: PMID 11076394, 11076396, 14579113

20. solute carrier organic anion transporter (glutathionyl-leukotriene C4) (MAR01889)
   glutathionyl-leukotriene C4 [cytosol] + HCO3- [cytosol] + taurocholate [extracellular] <-> glutathionyl-leukotriene C4 [extracellular] + HCO3- [extracellular] + taurocholate [cytosol]
   Genes: SLCO1A2 or SLCO1B3
   Evidence: PMID 11076394, 11076396, 14579113

21. solute carrier organic anion transporter (glutathionyl-leukotriene C4) (MAR01892)
   glutathionyl-leukotriene C4 [cytosol] + HCO3- [cytosol] + taurochenodeoxycholate [extracellular] <-> glutathionyl-leukotriene C4 [extracellular] + HCO3- [extracellular] + taurochenodeoxycholate [cytosol]
   Genes: SLC7A9 or SLCO1A2 or SLCO1B3
   Evidence: PMID 11076394, 11076396, 14579113

22. solute carrier organic anion transporter (S-glutathionyl-2-4-dinitrobenzene) (MAR01890)
   HCO3- [cytosol] + S-glutathionyl-2-4-dinitrobenzene [cytosol] + taurocholate [extracellular] <-> HCO3- [extracellular] + S-glutathionyl-2-4-dinitrobenzene [extracellular] + taurocholate [cytosol]
   Genes: SLCO1A2 or SLCO1B3
   Evidence: PMID 11076394, 11076396, 14579113

23. solute carrier organic anion transporter (S-glutathionyl-ethacrynic acid) (MAR01891)
   HCO3- [cytosol] + S-glutathionyl-ethacrynic acid [cytosol] + taurocholate [extracellular] <-> HCO3- [extracellular] + S-glutathionyl-ethacrynic acid [extracellular] + taurocholate [cytosol]
   Genes: SLCO1A2 or SLCO1B3
   Evidence: PMID 11076394, 11076396, 14579113

24. solute carrier organic anion transporter (S-glutathionyl-2-4-dinitrobenzene) (MAR01893)
   HCO3- [cytosol] + S-glutathionyl-2-4-dinitrobenzene [cytosol] + taurochenodeoxycholate [extracellular] <-> HCO3- [extracellular] + S-glutathionyl-2-4-dinitrobenzene [extracellular] + taurochenodeoxycholate [cytosol]
   Genes: SLC7A9 or SLCO1A2 or SLCO1B3
   Evidence: PMID 11076394, 11076396, 14579113

25. solute carrier organic anion transporter (S-glutathionyl-ethacrynic acid) (MAR01894)
   HCO3- [cytosol] + S-glutathionyl-ethacrynic acid [cytosol] + taurochenodeoxycholate [extracellular] <-> HCO3- [extracellular] + S-glutathionyl-ethacrynic acid [extracellular] + taurochenodeoxycholate [cytosol]
   Genes: SLCO1A2 or SLCO1B3
   Evidence: PMID 11076394, 11076396, 14579113

26. taurochenodeoxycholate phosphorylation (MAR01872)
   ATP [cytosol] + H2O [cytosol] + taurochenodeoxycholate [cytosol] -> ADP [cytosol] + H+ [cytosol] + Pi [cytosol] + taurochenodeoxycholate [extracellular]
   Genes: ABCB11 or ABCC1 or ABCC3 or ABCC4 or SLC51A or SLC51B
   Evidence: PMID 12663868, 17404808, 11076396

27. solute carrier (taurochenodeoxycholate) (MAR01866)
   2 Na+ [extracellular] + taurochenodeoxycholate [extracellular] -> 2 Na+ [cytosol] + taurochenodeoxycholate [cytosol]
   Genes: SLC10A1 or SLC10A2
   Evidence: PMID 11076396, 11819755, 17404808, 6384004

28. taurocholate phosphorylation (MAR01870)
   ATP [cytosol] + H2O [cytosol] + taurocholate [cytosol] -> ADP [cytosol] + H+ [cytosol] + Pi [cytosol] + taurocholate [extracellular]
   Genes: ABCB11 or ABCC3 or ABCC4 or SLC51A or SLC51B or ABCC11
   Evidence: PMID 12663868, 17404808, 11076396

29. solute carrier (taurocholate) (MAR01865)
   2 Na+ [extracellular] + taurocholate [extracellular] -> 2 Na+ [cytosol] + taurocholate [cytosol]
   Genes: SLC10A1 or SLC10A2
   Evidence: PMID 11076396, 11819755, 17404808, 6384004

30. solute carrier (glycocholate) (MAR01863)
   glycocholate [extracellular] + 2 Na+ [extracellular] -> glycocholate [cytosol] + 2 Na+ [cytosol]
   Genes: SLC10A1 or SLC10A2
   Evidence: PMID 11076396, 11819755, 17404808, 6384004

31. ATP binding cassette subfamily C (bilirubin-bisglucuronoside) (MAR01896)
   ATP [cytosol] + bilirubin-bisglucuronoside [cytosol] + H2O [cytosol] -> ADP [cytosol] + bilirubin-bisglucuronoside [extracellular] + H+ [cytosol] + Pi [cytosol]
   Genes: ABCC2 or ABCC1 or ABCC3
   Evidence: PMID 16983557, 16847695

32. solute carrier (glycochenodeoxycholate) (MAR01867)
   glycochenodeoxycholate [extracellular] + 2 Na+ [extracellular] -> glycochenodeoxycholate [cytosol] + 2 Na+ [cytosol]
   Genes: SLC10A1 or SLC10A2
   Evidence: PMID 11076396, 11819755, 17404808, 6384004

33. glycochenodeoxycholate phosphorylation (MAR01874)
   ATP [cytosol] + glycochenodeoxycholate [cytosol] + H2O [cytosol] -> ADP [cytosol] + glycochenodeoxycholate [extracellular] + H+ [cytosol] + Pi [cytosol]
   Genes: ABCB11 or ABCC3 or ABCC4 or SLC51A or SLC51B
   Evidence: PMID 12663868, 17404808, 11076396

Genes: STS, SLC27A5, SLC27A2, ABCC2, ABCC1, SLC10A1, SLC10A2, ABCB11, ABCC3, ABCC4, SLC51A, SLC51B, ABCC11, SLCO1A2, SLCO1B3, SLC7A9